One subsystem of EMBL GEMs Gemmatimonas aurantiaca T 27, a genome-scale metabolic model of Gemmatimonas aurantiaca T 27: 5 reactions and 10 genes.
The model file names no subsystems; reactions are grouped by the subsystem or pathway that their identifiers have in BiGG, VMH, KEGG or MetaCyc, so a group may be only a fragment of its pathway.

1. Fumarate reductase / succinate dehydrogenase (irreversible) (periplasmic, membrane potential dissipating)
   Menaquinone 8 [cytosol] + Succinate [cytosol] + 2 H+ [periplasm] → Fumarate [cytosol] + 2 H+ [cytosol] + Menaquinol 8 [cytosol]
   Genes: WP_012683156.1 and WP_012683157.1 and WP_012683158.1

2. Glycerol-3-phosphate dehydrogenase (FAD), EC 1.1.99.5
   FAD + Glycerol 3-phosphate → Dihydroxyacetone phosphate + FADH2  (cytosol)
   Genes: WP_015894669.1

3. Gamma-hydroxybutyrate dehydrogenase (NADPH), EC 1.1.1.-, 1.1.1.
   H+ + NADPH + Succinic semialdehyde ⇌ Gamma-hydroxybutyrate + NADP+  (cytosol)
   Genes: WP_012682161.1

4. Isobutyryl-CoA mutase, EC 5.4.99.13
   Butanoyl-CoA ⇌ Isobutyryl-CoA  (cytosol)
   Genes: WP_012682946.1 and WP_012683197.1

5. Inositol 2-dehydrogenase, EC 1.1.1.18
   Myo-Inositol + NAD+ → H+ + NADH + 2-Inosose  (cytosol)
   Genes: WP_012681832.1 or WP_012683455.1 or WP_015894295.1

Subsystem: Central Metabolism